SRR9274708.asm1 (Gibbons-Lab/2021_microbiome_course_data): PHAs Metabolism
Organism: an organism or community that the file does not name
70 reactions and 1 gene.
The model file names no subsystems; reactions are grouped by the subsystem or pathway that their identifiers have in BiGG, VMH, KEGG or MetaCyc, so a group may be only a fragment of its pathway.

- 3 hydroxy 5Z 8Z tetradecedienic acid + ATP + CoA => 3 hydroxy 5Z 8Z tetradecedienyl CoA + AMP + Diphosphate in the cytosol. R 3 Hydroxyacid Acyl CoA Synthetase  C142, no gene assigned.
- 3 hydroxy 5Z 8Z tetradecedienyl CoA <=> H2O + Trans cis cis tetradec 2 5 8 trienoyl CoA in the cytosol. 3 hydroxyacyl Coa dehydratase   3R  3 hydroxy 5Z 8Z  tetradecedienyl CoA, no gene assigned.
- 3 oxo 4Z decenoyl CoA + H+ + NADPH <=> 3 Hydroxy 4Z decenoyl CoA + NADP+ in the cytosol. 3R  3 Hydroxyacyl CoANADP oxidoreductase, no gene assigned.
- 3 Hydroxy 4Z decenoyl CoA <=> 2 trans 4 cis decadienoyl CoA + H2O in the cytosol. 3 hydroxyacyl Coa dehydratase   R  3 hydroxy  4Z  decenyl CoA, no gene assigned.
- 3 Hydroxy 4Z decenoyl CoA + H2O => 3 Hydroxy 4Z decenic acid + CoA + H+ in the cytosol. R hydroxy phenyl acyl CoA thioesterase  C101, encoded by k141_41_36.
- 3 Hydroxy 4Z decenic acid + ATP + CoA => 3 Hydroxy 4Z decenoyl CoA + AMP + Diphosphate in the cytosol. R 3 Hydroxyacid Acyl CoA Synthetase  C101, no gene assigned.
- 3 oxo 5Z tetradecenyl CoA + H+ + NADPH <=> 3 hydroxy 5Z tetradecenyl CoA + NADP+ in the cytosol. R  Hydroxyacyl CoANADP oxidoreductase, no gene assigned.
- 3 hydroxy 5Z tetradecenyl CoA <=> H2O + Trans cis tetradeca 2 5 dienoyl CoA in the cytosol. 3 hydroxyacyl Coa dehydratase   3R  3 hydroxy  5Z  tetradecenyl CoA, no gene assigned.
- 3 hydroxy 5Z tetradecenyl CoA + H2O => 3 hydroxy 5Z tetradecenic acid + CoA + H+ in the cytosol. R hydroxy acyl CoA thioesterase  C141, encoded by k141_41_36.
- 3 hydroxy 5Z tetradecenic acid + ATP + CoA => 3 hydroxy 5Z tetradecenyl CoA + AMP + Diphosphate in the cytosol. R 3 Hydroxyacid Acyl CoA Synthetase  C141, no gene assigned.
- 3 oxoheptanoyl CoA + H+ + NADPH <=> 3 Hydroxyheptanoyl CoA + NADP+ in the cytosol. 3R  3 Hydroxyacyl CoANADP oxidoreductase, no gene assigned.
- 3 Hydroxyheptanoyl CoA <=> H2O + Hep 2 enoyl CoA in the cytosol. 3 hydroxyacyl Coa dehydratase   3R  3 hydroxyheptanoyl CoA, no gene assigned.
- 3 Hydroxyheptanoyl CoA + H2O => 3 hydroxyheptanoic acid + CoA + H+ in the cytosol. R hydroxy acyl CoA thioesterase  C70, encoded by k141_41_36.
- 3 hydroxyheptanoic acid + ATP + CoA => 3 Hydroxyheptanoyl CoA + AMP + Diphosphate in the cytosol. R 3 Hydroxyacid Acyl CoA Synthetase  C70, no gene assigned.
- 3 Oxononanoyl CoA + H+ + NADPH <=> 3 Hydroxynonanoyl CoA + NADP+ in the cytosol. 3R  3 Hydroxyacyl CoANADP oxidoreductase, no gene assigned.
- 3 Hydroxynonanoyl CoA <=> H2O + Nona 2 enoyl CoA in the cytosol. 3 hydroxyacyl Coa dehydratase   3R  3 hydroxynonanoyl CoA, no gene assigned.
- 3 Hydroxynonanoyl CoA + H2O => 3 hydroxynonanoic acid + CoA + H+ in the cytosol. R hydroxy acyl CoA thioesterase  C90, encoded by k141_41_36.
- 3 hydroxynonanoic acid + ATP + CoA => 3 Hydroxynonanoyl CoA + AMP + Diphosphate in the cytosol. R 3 Hydroxyacid Acyl CoA Synthetase  C90, no gene assigned.
- 3 Oxophenyldecanoyl CoA + H+ + NADPH <=> 3 Hydroxyphenyldecanoyl CoA + NADP+ in the cytosol. R  Hydroxyacyl CoANADP oxidoreductase, no gene assigned.
- 3 Hydroxyphenyldecanoyl CoA <=> H2O + Phenyl deca 2 enoyl CoA in the cytosol. 3 hydroxyacyl Coa dehydratase   3R  3 hydroxyphenyldecanoyl CoA, no gene assigned.
- 3 Hydroxyphenyldecanoyl CoA + H2O => 3 Hydroxy 10 phenyldecanoic acid + CoA + H+ in the cytosol. R hydroxy phenyl acyl CoA thioesterase  Phenyl C100, encoded by k141_41_36.
- 3 Hydroxy 10 phenyldecanoic acid + ATP + CoA => 3 Hydroxyphenyldecanoyl CoA + AMP + Diphosphate in the cytosol. R 3 Hydroxyacid Acyl CoA Synthetase  Phenyl C100, no gene assigned.
- 3 Oxophenylbutanoyl CoA + H+ + NADPH <=> 3 Hydroxyphenylbutanoyl CoA + NADP+ in the cytosol. R  Hydroxyacyl CoANADP oxidoreductase, no gene assigned.
- 3 Hydroxyphenylbutanoyl CoA <=> H2O + 4 Phenyl but 2 enoyl CoA in the cytosol. 3 hydroxyacyl Coa dehydratase   3R  3 hydroxyphenylbutanoyl CoA, no gene assigned.
- 3 Hydroxyphenylbutanoyl CoA + H2O => 3 Hydroxyphenylbutanoic acid + CoA + H+ in the cytosol. R hydroxy phenyl acyl CoA thioesterase  Phenyl C40, encoded by k141_41_36.
- 3 Hydroxyphenylbutanoic acid + ATP + CoA => 3 Hydroxyphenylbutanoyl CoA + AMP + Diphosphate in the cytosol. R 3 Hydroxyacid Acyl CoA Synthetase  Phenyl C40, no gene assigned.
- 3 Oxophenylpentanoyl CoA + H+ + NADPH <=> 3 Hydroxyphenylpentanoyl CoA + NADP+ in the cytosol. R  Hydroxyacyl CoANADP oxidoreductase, no gene assigned.
- 3 Hydroxyphenylpentanoyl CoA <=> H2O + Phenyl pent 2 enoyl CoA in the cytosol. 3 hydroxyacyl Coa dehydratase   3R  3 hydroxyphenylpentanoyl CoA, no gene assigned.
- 3 Hydroxyphenylpentanoyl CoA + H2O => 3 Hydroxy 5 phenylpentanoic acic + CoA + H+ in the cytosol. R hydroxy phenyl acyl CoA thioesterase  Phenyl C50, encoded by k141_41_36.
- 3 Hydroxy 5 phenylpentanoic acic + ATP + CoA => 3 Hydroxyphenylpentanoyl CoA + AMP + Diphosphate in the cytosol. R 3 Hydroxyacid Acyl CoA Synthetase  Phenyl C50, no gene assigned.
- 3 Oxophenylhexanoyl CoA + H+ + NADPH <=> 3 Hydroxyphenylhexanoyl CoA + NADP+ in the cytosol. R  Hydroxyacyl CoANADP oxidoreductase, no gene assigned.
- 3 Hydroxyphenylhexanoyl CoA <=> H2O + Phenyl hexa 2 enoyl CoA in the cytosol. 3 hydroxyacyl Coa dehydratase   3R  3 hydroxyphenylhexanoyl CoA, no gene assigned.
- 3 Hydroxyphenylhexanoyl CoA + H2O => 3 Hydroxy 6 phenylhexanoic acid + CoA + H+ in the cytosol. R hydroxy phenyl acyl CoA thioesterase  Phenyl C60, encoded by k141_41_36.
- 3 Hydroxy 6 phenylhexanoic acid + ATP + CoA => 3 Hydroxyphenylhexanoyl CoA + AMP + Diphosphate in the cytosol. R 3 Hydroxyacid Acyl CoA Synthetase  Phenyl C60, no gene assigned.
- 3 Oxophenylheptanoyl CoA + H+ + NADPH <=> 3 Hydroxyphenylheptanoyl CoA + NADP+ in the cytosol. R  Hydroxyacyl CoANADP oxidoreductase, no gene assigned.
- 3 Hydroxyphenylheptanoyl CoA <=> H2O + Phenyl hepta 2 enoyl CoA in the cytosol. 3 hydroxyacyl Coa dehydratase   3R  3 hydroxyphenylheptanoyl CoA, no gene assigned.
- 3 Hydroxyphenylheptanoyl CoA + H2O => 3 Hydroxy 7 phenylheptanoic acid + CoA + H+ in the cytosol. R hydroxy phenyl acyl CoA thioesterase  Phenyl C70, encoded by k141_41_36.
- 3 Hydroxy 7 phenylheptanoic acid + ATP + CoA => 3 Hydroxyphenylheptanoyl CoA + AMP + Diphosphate in the cytosol. R 3 Hydroxyacid Acyl CoA Synthetase  Phenyl C70, no gene assigned.
- 3 Oxophenyloctanoyl CoA + H+ + NADPH <=> 3 Hydroxyphenyloctanoyl CoA + NADP+ in the cytosol. R  Hydroxyacyl CoANADP oxidoreductase, no gene assigned.
- 3 Hydroxyphenyloctanoyl CoA <=> H2O + Phenyl octa 2 enoyl CoA in the cytosol. 3 hydroxyacyl Coa dehydratase   3R  3 hydroxyphenyloctanoyl CoA, no gene assigned.
- 3 Hydroxyphenyloctanoyl CoA + H2O => 3 Hydroxy 8 phenyloctanoic acid + CoA + H+ in the cytosol. R hydroxy phenyl acyl CoA thioesterase  Phenyl C80, encoded by k141_41_36.
- 3 Hydroxy 8 phenyloctanoic acid + ATP + CoA => 3 Hydroxyphenyloctanoyl CoA + AMP + Diphosphate in the cytosol. R 3 Hydroxyacid Acyl CoA Synthetase  Phenyl C80, no gene assigned.
- 3 Oxophenylnonanoyl CoA + H+ + NADPH <=> 3 Hydroxyphenylnonanoyl CoA + NADP+ in the cytosol. R  Hydroxyacyl CoANADP oxidoreductase, no gene assigned.
- 3 Hydroxyphenylnonanoyl CoA <=> H2O + Phenyl nona 2 enoyl CoA in the cytosol. 3 hydroxyacyl Coa dehydratase   3R  3 hydroxyphenylnonanoyl CoA, no gene assigned.
- 3 Hydroxyphenylnonanoyl CoA + H2O => 3 Hydroxy 9 phenylnonanoic acid + CoA + H+ in the cytosol. R hydroxy phenyl acyl CoA thioesterase  Phenyl C90, encoded by k141_41_36.
- 3 Hydroxy 9 phenylnonanoic acid + ATP + CoA => 3 Hydroxyphenylnonanoyl CoA + AMP + Diphosphate in the cytosol. R 3 Hydroxyacid Acyl CoA Synthetase  Phenyl C90, no gene assigned.
- 3 Oxo 6 acetylthiohexanoyl CoA + H+ + NADPH <=> 3 Hydroxy 6 acetylthiohexanoyl CoA + NADP+ in the cytosol. R  Hydroxyacyl CoANADP oxidoreductase, no gene assigned.
- 3 Hydroxy 6 acetylthiohexanoyl CoA <=> 6 acetylthiohex 2 enoyl CoA + H2O in the cytosol. 3 hydroxyacyl Coa dehydratase   3R  3 hydroxy 6 acetylthiohexanoyl CoA, no gene assigned.
- 3 Hydroxy 6 acetylthiohexanoyl CoA + H2O => 3 Hydroxy 6acetylthiohexanoic acid + CoA + H+ in the cytosol. R hydroxy acetylthio acyl CoA thioesterase  Acetylthio C60, encoded by k141_41_36.
- 3 Hydroxy 6acetylthiohexanoic acid + ATP + CoA => 3 Hydroxy 6 acetylthiohexanoyl CoA + AMP + Diphosphate in the cytosol. R 3 Hydroxyacid Acyl CoA Synthetase  Acetylthio C60, no gene assigned.
- 3 hydroxydecanoic acid + ATP + CoA => (R)-Hydroxydecanoyl-CoA + AMP + Diphosphate in the cytosol. R 3 Hydroxyacid Acyl CoA Synthetase  C100, no gene assigned.
- (R)-Hydroxydecanoyl-CoA + H2O => 3 hydroxydecanoic acid + CoA + H+ in the cytosol. R hydroxy acyl CoA thioesterase  C100, encoded by k141_41_36.
- 3 Hydroxydodecanoic acid + ATP + CoA => (R)-3-Hydroxydodecanoyl-CoA + AMP + Diphosphate in the cytosol. R 3 Hydroxyacid Acyl CoA Synthetase  C120, no gene assigned.
- (R)-3-Hydroxydodecanoyl-CoA + H2O => 3 Hydroxydodecanoic acid + CoA + H+ in the cytosol. R hydroxy acyl CoA thioesterase  C120, encoded by k141_41_36.
- 3 Hydroxydodecanoic 5 en acid + ATP + CoA => (R)-Hydroxydodecanoyl-5-en-CoA + AMP + Diphosphate in the cytosol. R 3 Hydroxyacid Acyl CoA Synthetase  C121, no gene assigned.
- (R)-Hydroxydodecanoyl-5-en-CoA + H2O => 3 Hydroxydodecanoic 5 en acid + CoA + H+ in the cytosol. R hydroxy acyl CoA thioesterase  C121, encoded by k141_41_36.
- 3 Hydroxydodecanoic 6 en acid + ATP + CoA => 3 hydroxy 6Z dodedecenyl CoA + AMP + Diphosphate in the cytosol. R 3 Hydroxyacid Acyl CoA Synthetase  C121d6, no gene assigned.
- 3 hydroxy 6Z dodedecenyl CoA + H2O => 3 Hydroxydodecanoic 6 en acid + CoA + H+ in the cytosol. R hydroxy acyl CoA thioesterase  C121d6, encoded by k141_41_36.
- 3 Hydroxytetradecanoic acid + ATP + CoA => (R)-3-hydroxytetradecanoyl-coa + AMP + Diphosphate in the cytosol. R 3 Hydroxyacid Acyl CoA Synthetase  C140, no gene assigned.
- (R)-3-hydroxytetradecanoyl-coa + H2O => 3 Hydroxytetradecanoic acid + CoA + H+ in the cytosol. R hydroxy acyl CoA thioesterase  C140, encoded by k141_41_36.
- 3 hydroxy cis myristol 7 en + ATP + CoA => (R)-3-hydroxy-cis-myristol-7-eoyl-CoA + AMP + Diphosphate in the cytosol. R 3 Hydroxyacid Acyl CoA Synthetase  C141, no gene assigned.
- (R)-3-hydroxy-cis-myristol-7-eoyl-CoA + H2O => 3 hydroxy cis myristol 7 en + CoA + H+ in the cytosol. R hydroxy acyl CoA thioesterase  C141, encoded by k141_41_36.
- 3 Hydroxyhexadecanoic acid + ATP + CoA => 3 Hydroxyhexadecanoyl CoA + AMP + Diphosphate in the cytosol. R 3 Hydroxyacid Acyl CoA Synthetase  C160, no gene assigned.
- 3 Hydroxyhexadecanoyl CoA + H2O => 3 Hydroxyhexadecanoic acid + CoA + H+ in the cytosol. R hydroxy acyl CoA thioesterase  C160, encoded by k141_41_36.
- 3 hydroxyhexanoic acid + ATP + CoA => (R)-Hydroxyhexanoyl-CoA + AMP + Diphosphate in the cytosol. R 3 Hydroxyacid Acyl CoA Synthetase  C60, no gene assigned.
- (R)-Hydroxyhexanoyl-CoA + H2O => 3 hydroxyhexanoic acid + CoA + H+ in the cytosol. R hydroxy acyl CoA thioesterase  C60, encoded by k141_41_36.
- 3 hydroxyoctanoic acid + ATP + CoA => (R)-Hydroxyoctanoyl-CoA + AMP + Diphosphate in the cytosol. R 3 Hydroxyacid Acyl CoA Synthetase  C80, no gene assigned.
- (R)-Hydroxyoctanoyl-CoA + H2O => 3 hydroxyoctanoic acid + CoA + H+ in the cytosol. R hydroxy acyl CoA thioesterase  C80, encoded by k141_41_36.
- 3 Hydroxy 4 acetylthiobutanoic acid + ATP + CoA => 3 Hydroxy 4 acetylthiobutanyl CoA + AMP + Diphosphate in the cytosol. R 3 Hydroxyacid Acyl CoA Synthetase  Acetylthio C40, no gene assigned.
- 3 Hydroxy 4 acetylthiobutanyl CoA + H2O => 3 Hydroxy 4 acetylthiobutanoic acid + CoA + H+ in the cytosol. R hydroxy acetylthio acyl CoA thioesterase  Acetylthio C40, encoded by k141_41_36.